Pathway: Metabolic pathways - Alkalihalophilus pseudofirmus (part 1 of 8)
KEGG pathway bpf01100
Organism: Alkalihalophilus pseudofirmus (Prokaryotes > Bacteria > Bacilli > Alkalihalophilus)
Derived from the reference map by orthology, which does not show that the pathway is active here.
Class: Pathway map

Fatty acid biosynthesis, elongation (module M00083, complete in this genome)
Step 1: Acetyl-[acyl-carrier protein] + Malonyl-[acyl-carrier protein] <=> Acetoacetyl-[acp]. Acetyl-[acyl-carrier protein] + Malonyl-[acyl-carrier protein] <=> Acetoacetyl-[acp] + CO2 + Acyl-carrier protein (R04355, EC 2.3.1.179). Catalysed by 3-oxoacyl-[acyl-carrier-protein] synthase II: BpOF4_02085.
Step 2: Acetoacetyl-[acp] <=> (3R)-3-Hydroxybutanoyl-[acyl-carrier protein]. (3R)-3-Hydroxybutanoyl-[acyl-carrier protein] + NADP+ <=> Acetoacetyl-[acp] + NADPH + H+ (R04533, EC 1.1.1.100). Catalysed by 3-oxoacyl-[acyl-carrier protein] reductase: fabG (BpOF4_00355), BpOF4_02390, fabG (BpOF4_03465), BpOF4_10840, BpOF4_12445, sdr (BpOF4_13425), BpOF4_16105, BpOF4_19620.
Step 3: (3R)-3-Hydroxybutanoyl-[acyl-carrier protein] <=> But-2-enoyl-[acyl-carrier protein]. (3R)-3-Hydroxybutanoyl-[acyl-carrier protein] <=> But-2-enoyl-[acyl-carrier protein] + H2O (R04428, EC 4.2.1.59). Catalysed by 3-hydroxyacyl-[acyl-carrier-protein] dehydratase: fabZ (BpOF4_06740).
Step 4: But-2-enoyl-[acyl-carrier protein] <=> Butyryl-[acp]. Butyryl-[acp] + NAD+ <=> But-2-enoyl-[acyl-carrier protein] + NADH + H+ (R04429, EC 1.3.1.9). Catalysed by enoyl-[acyl-carrier protein] reductase I: BpOF4_01810. Alternatively: Butyryl-[acp] + NADP+ <=> But-2-enoyl-[acyl-carrier protein] + NADPH + H+ (R04430, EC 1.3.1.10, 1.3.1.104). Catalysed by enoyl-[acyl-carrier protein] reductase I: BpOF4_01810; enoyl-[acyl-carrier protein] reductase III: BpOF4_10865.
Step 5: Butyryl-[acp] + Malonyl-[acyl-carrier protein] <=> 3-Oxohexanoyl-[acp]. Butyryl-[acp] + Malonyl-[acyl-carrier protein] <=> 3-Oxohexanoyl-[acp] + CO2 + Acyl-carrier protein (R04952, EC 2.3.1.179). Catalysed by 3-oxoacyl-[acyl-carrier-protein] synthase II: BpOF4_02085.
Step 6: 3-Oxohexanoyl-[acp] <=> (3R)-3-Hydroxyhexanoyl-[acyl-carrier protein]. (3R)-3-Hydroxyhexanoyl-[acyl-carrier protein] + NADP+ <=> 3-Oxohexanoyl-[acp] + NADPH + H+ (R04953, EC 1.1.1.100). Catalysed by 3-oxoacyl-[acyl-carrier protein] reductase: fabG, BpOF4_02390, BpOF4_10840, BpOF4_12445, sdr, BpOF4_16105, BpOF4_19620.
Step 7: (3R)-3-Hydroxyhexanoyl-[acyl-carrier protein] <=> trans-Hex-2-enoyl-[acp]. (3R)-3-Hydroxyhexanoyl-[acyl-carrier protein] <=> trans-Hex-2-enoyl-[acp] + H2O (R04954, EC 4.2.1.59). Catalysed by 3-hydroxyacyl-[acyl-carrier-protein] dehydratase: fabZ.
Step 8: trans-Hex-2-enoyl-[acp] <=> Hexanoyl-[acp]. Hexanoyl-[acp] + NAD+ <=> trans-Hex-2-enoyl-[acp] + NADH + H+ (R04955, EC 1.3.1.9). Catalysed by enoyl-[acyl-carrier protein] reductase I: BpOF4_01810. Alternatively: Hexanoyl-[acp] + NADP+ <=> trans-Hex-2-enoyl-[acp] + NADPH + H+ (R04956, EC 1.3.1.10, 1.3.1.104). Catalysed by enoyl-[acyl-carrier protein] reductase I: BpOF4_01810; enoyl-[acyl-carrier protein] reductase III: BpOF4_10865.
Step 9: Hexanoyl-[acp] + Malonyl-[acyl-carrier protein] <=> 3-Oxooctanoyl-[acp]. Hexanoyl-[acp] + Malonyl-[acyl-carrier protein] <=> 3-Oxooctanoyl-[acp] + CO2 + Acyl-carrier protein (R04957, EC 2.3.1.179). Catalysed by 3-oxoacyl-[acyl-carrier-protein] synthase II: BpOF4_02085.
Step 10: 3-Oxooctanoyl-[acp] <=> (3R)-3-Hydroxyoctanoyl-[acyl-carrier protein]. (3R)-3-Hydroxyoctanoyl-[acyl-carrier protein] + NADP+ <=> 3-Oxooctanoyl-[acp] + NADPH + H+ (R04536, EC 1.1.1.100). Catalysed by 3-oxoacyl-[acyl-carrier protein] reductase: fabG, BpOF4_02390, BpOF4_10840, BpOF4_12445, sdr, BpOF4_16105, BpOF4_19620.
Step 11: (3R)-3-Hydroxyoctanoyl-[acyl-carrier protein] <=> trans-Oct-2-enoyl-[acp]. (3R)-3-Hydroxyoctanoyl-[acyl-carrier protein] <=> trans-Oct-2-enoyl-[acp] + H2O (R04537, EC 4.2.1.59). Catalysed by 3-hydroxyacyl-[acyl-carrier-protein] dehydratase: fabZ.
Step 12: trans-Oct-2-enoyl-[acp] <=> Octanoyl-[acp]. Octanoyl-[acp] + NAD+ <=> trans-Oct-2-enoyl-[acp] + NADH + H+ (R04958, EC 1.3.1.9). Catalysed by enoyl-[acyl-carrier protein] reductase I: BpOF4_01810. Alternatively: Octanoyl-[acp] + NADP+ <=> trans-Oct-2-enoyl-[acp] + NADPH + H+ (R04959, EC 1.3.1.10, 1.3.1.104). Catalysed by enoyl-[acyl-carrier protein] reductase I: BpOF4_01810; enoyl-[acyl-carrier protein] reductase III: BpOF4_10865.
Step 13: Octanoyl-[acp] + Malonyl-[acyl-carrier protein] <=> 3-Oxodecanoyl-[acp]. Octanoyl-[acp] + Malonyl-[acyl-carrier protein] <=> 3-Oxodecanoyl-[acp] + CO2 + Acyl-carrier protein (R04960, EC 2.3.1.179). Catalysed by 3-oxoacyl-[acyl-carrier-protein] synthase II: BpOF4_02085.
Step 14: 3-Oxodecanoyl-[acp] <=> (3R)-3-Hydroxydecanoyl-[acyl-carrier protein]. (3R)-3-Hydroxydecanoyl-[acyl-carrier protein] + NADP+ <=> 3-Oxodecanoyl-[acp] + NADPH (R04534, EC 1.1.1.100). Catalysed by 3-oxoacyl-[acyl-carrier protein] reductase: fabG, BpOF4_02390, BpOF4_10840, BpOF4_12445, sdr, BpOF4_16105, BpOF4_19620.
Step 15: (3R)-3-Hydroxydecanoyl-[acyl-carrier protein] <=> trans-Dec-2-enoyl-[acp]. (3R)-3-Hydroxydecanoyl-[acyl-carrier protein] <=> trans-Dec-2-enoyl-[acp] + H2O (R04535, EC 4.2.1.59). Catalysed by 3-hydroxyacyl-[acyl-carrier-protein] dehydratase: fabZ.
Step 16: trans-Dec-2-enoyl-[acp] <=> Decanoyl-[acp]. Decanoyl-[acp] + NAD+ <=> trans-Dec-2-enoyl-[acp] + NADH + H+ (R04961, EC 1.3.1.9). Catalysed by enoyl-[acyl-carrier protein] reductase I: BpOF4_01810. Alternatively: Decanoyl-[acp] + NADP+ <=> trans-Dec-2-enoyl-[acp] + NADPH + H+ (R04962, EC 1.3.1.10, 1.3.1.104). Catalysed by enoyl-[acyl-carrier protein] reductase I: BpOF4_01810; enoyl-[acyl-carrier protein] reductase III: BpOF4_10865.
Step 17: Decanoyl-[acp] + Malonyl-[acyl-carrier protein] <=> 3-Oxododecanoyl-[acp]. Decanoyl-[acp] + Malonyl-[acyl-carrier protein] <=> 3-Oxododecanoyl-[acp] + CO2 + Acyl-carrier protein (R04963, EC 2.3.1.179). Catalysed by 3-oxoacyl-[acyl-carrier-protein] synthase II: BpOF4_02085.
Step 18: 3-Oxododecanoyl-[acp] <=> (3R)-3-Hydroxydodecanoyl-[acyl-carrier protein]. (3R)-3-Hydroxydodecanoyl-[acyl-carrier protein] + NADP+ <=> 3-Oxododecanoyl-[acp] + NADPH + H+ (R04964, EC 1.1.1.100). Catalysed by 3-oxoacyl-[acyl-carrier protein] reductase: fabG, BpOF4_02390, BpOF4_10840, BpOF4_12445, sdr, BpOF4_16105, BpOF4_19620.
Step 19: (3R)-3-Hydroxydodecanoyl-[acyl-carrier protein] <=> trans-Dodec-2-enoyl-[acp]. (3R)-3-Hydroxydodecanoyl-[acyl-carrier protein] <=> trans-Dodec-2-enoyl-[acp] + H2O (R04965, EC 4.2.1.59). Catalysed by 3-hydroxyacyl-[acyl-carrier-protein] dehydratase: fabZ.
Step 20: trans-Dodec-2-enoyl-[acp] <=> Dodecanoyl-[acyl-carrier protein]. Dodecanoyl-[acyl-carrier protein] + NAD+ <=> trans-Dodec-2-enoyl-[acp] + NADH + H+ (R04724, EC 1.3.1.9). Catalysed by enoyl-[acyl-carrier protein] reductase I: BpOF4_01810. Alternatively: Dodecanoyl-[acyl-carrier protein] + NADP+ <=> trans-Dodec-2-enoyl-[acp] + NADPH + H+ (R04725, EC 1.3.1.10, 1.3.1.104). Catalysed by enoyl-[acyl-carrier protein] reductase I: BpOF4_01810; enoyl-[acyl-carrier protein] reductase III: BpOF4_10865.
Step 21: Dodecanoyl-[acyl-carrier protein] + Malonyl-[acyl-carrier protein] <=> 3-Oxotetradecanoyl-[acp]. Dodecanoyl-[acyl-carrier protein] + Malonyl-[acyl-carrier protein] <=> 3-Oxotetradecanoyl-[acp] + CO2 + Acyl-carrier protein (R04726, EC 2.3.1.179). Catalysed by 3-oxoacyl-[acyl-carrier-protein] synthase II: BpOF4_02085.
Step 22: 3-Oxotetradecanoyl-[acp] <=> (3R)-3-Hydroxytetradecanoyl-[acyl-carrier protein]. (3R)-3-Hydroxytetradecanoyl-[acyl-carrier protein] + NADP+ <=> 3-Oxotetradecanoyl-[acp] + NADPH + H+ (R04566, EC 1.1.1.100). Catalysed by 3-oxoacyl-[acyl-carrier protein] reductase: fabG, BpOF4_02390, BpOF4_10840, BpOF4_12445, sdr, BpOF4_16105, BpOF4_19620.
Step 23: (3R)-3-Hydroxytetradecanoyl-[acyl-carrier protein] <=> trans-Tetradec-2-enoyl-[acp]. (3R)-3-Hydroxytetradecanoyl-[acyl-carrier protein] <=> trans-Tetradec-2-enoyl-[acp] + H2O (R04568, EC 4.2.1.59). Catalysed by 3-hydroxyacyl-[acyl-carrier-protein] dehydratase: fabZ.
Step 24: trans-Tetradec-2-enoyl-[acp] <=> Tetradecanoyl-[acp]. Tetradecanoyl-[acp] + NAD+ <=> trans-Tetradec-2-enoyl-[acp] + NADH + H+ (R04966, EC 1.3.1.9). Catalysed by enoyl-[acyl-carrier protein] reductase I: BpOF4_01810. Alternatively: Tetradecanoyl-[acp] + NADP+ <=> trans-Tetradec-2-enoyl-[acp] + NADPH + H+ (R04967, EC 1.3.1.10, 1.3.1.104). Catalysed by enoyl-[acyl-carrier protein] reductase I: BpOF4_01810; enoyl-[acyl-carrier protein] reductase III: BpOF4_10865.
Step 25: Tetradecanoyl-[acp] + Malonyl-[acyl-carrier protein] <=> 3-Oxohexadecanoyl-[acp]. Tetradecanoyl-[acp] + Malonyl-[acyl-carrier protein] <=> 3-Oxohexadecanoyl-[acp] + CO2 + Acyl-carrier protein (R04968, EC 2.3.1.179). Catalysed by 3-oxoacyl-[acyl-carrier-protein] synthase II: BpOF4_02085.
Step 26: 3-Oxohexadecanoyl-[acp] <=> (3R)-3-Hydroxypalmitoyl-[acyl-carrier protein]. (3R)-3-Hydroxypalmitoyl-[acyl-carrier protein] + NADP+ <=> 3-Oxohexadecanoyl-[acp] + NADPH + H+ (R04543, EC 1.1.1.100). Catalysed by 3-oxoacyl-[acyl-carrier protein] reductase: fabG, BpOF4_02390, BpOF4_10840, BpOF4_12445, sdr, BpOF4_16105, BpOF4_19620.
Step 27: (3R)-3-Hydroxypalmitoyl-[acyl-carrier protein] <=> trans-Hexadec-2-enoyl-[acp]. (3R)-3-Hydroxypalmitoyl-[acyl-carrier protein] <=> trans-Hexadec-2-enoyl-[acp] + H2O (R04544, EC 4.2.1.59). Catalysed by 3-hydroxyacyl-[acyl-carrier-protein] dehydratase: fabZ.
Step 28: trans-Hexadec-2-enoyl-[acp] <=> Hexadecanoyl-[acp]. Hexadecanoyl-[acp] + NAD+ <=> trans-Hexadec-2-enoyl-[acp] + NADH + H+ (R04969, EC 1.3.1.9). Catalysed by enoyl-[acyl-carrier protein] reductase I: BpOF4_01810. Alternatively: Hexadecanoyl-[acp] + NADP+ <=> trans-Hexadec-2-enoyl-[acp] + NADPH + H+ (R04970, EC 1.3.1.10, 1.3.1.104). Catalysed by enoyl-[acyl-carrier protein] reductase I: BpOF4_01810; enoyl-[acyl-carrier protein] reductase III: BpOF4_10865.

beta-Oxidation (module M00087, complete in this genome)
Step 1: Palmitoyl-CoA <=> trans-Hexadec-2-enoyl-CoA. Palmitoyl-CoA + FAD <=> trans-Hexadec-2-enoyl-CoA + FADH2 (R01279, EC 1.3.8.7). Catalysed by acyl-CoA dehydrogenase: BpOF4_13525, BpOF4_18525.
Step 2: trans-Hexadec-2-enoyl-CoA <=> (S)-3-Hydroxyhexadecanoyl-CoA. (S)-3-Hydroxyhexadecanoyl-CoA <=> trans-Hexadec-2-enoyl-CoA + H2O (R04738, EC 4.2.1.17). Catalysed by enoyl-CoA hydratase: BpOF4_03160.
Step 3: (S)-3-Hydroxyhexadecanoyl-CoA <=> 3-Oxopalmitoyl-CoA. (S)-3-Hydroxyhexadecanoyl-CoA + NAD+ <=> 3-Oxopalmitoyl-CoA + NADH + H+ (R04737, EC 1.1.1.35). Catalysed by 3-hydroxyacyl-CoA dehydrogenase: fadB (BpOF4_05120).
Step 4: 3-Oxopalmitoyl-CoA <=> Tetradecanoyl-CoA + Acetyl-CoA. Tetradecanoyl-CoA + Acetyl-CoA <=> CoA + 3-Oxopalmitoyl-CoA (R03991, EC 2.3.1.16). Catalysed by acetyl-CoA acyltransferase: fadA (BpOF4_05115), BpOF4_18515.
Step 5: Tetradecanoyl-CoA <=> trans-Tetradec-2-enoyl-CoA. Tetradecanoyl-CoA + FAD <=> trans-Tetradec-2-enoyl-CoA + FADH2 (R03990, EC 1.3.8.7). Catalysed by acyl-CoA dehydrogenase: BpOF4_13525, BpOF4_18525.
Step 6: trans-Tetradec-2-enoyl-CoA <=> (S)-3-Hydroxytetradecanoyl-CoA. (S)-3-Hydroxytetradecanoyl-CoA <=> trans-Tetradec-2-enoyl-CoA + H2O (R04740, EC 4.2.1.17). Catalysed by enoyl-CoA hydratase: BpOF4_03160.
Step 7: (S)-3-Hydroxytetradecanoyl-CoA <=> 3-Oxotetradecanoyl-CoA. (S)-3-Hydroxytetradecanoyl-CoA + NAD+ <=> 3-Oxotetradecanoyl-CoA + NADH (R04739, EC 1.1.1.35). Catalysed by 3-hydroxyacyl-CoA dehydrogenase: fadB.
Step 8: 3-Oxotetradecanoyl-CoA <=> Lauroyl-CoA + Acetyl-CoA. Lauroyl-CoA + Acetyl-CoA <=> CoA + 3-Oxotetradecanoyl-CoA (R03858, EC 2.3.1.16). Catalysed by acetyl-CoA acyltransferase: fadA, BpOF4_18515.
Step 9: Lauroyl-CoA <=> 2-trans-Dodecenoyl-CoA. Lauroyl-CoA + FAD <=> 2-trans-Dodecenoyl-CoA + FADH2 (R03857, EC 1.3.8.7). Catalysed by acyl-CoA dehydrogenase: BpOF4_13525, BpOF4_18525.
Step 10: 2-trans-Dodecenoyl-CoA <=> (S)-3-Hydroxydodecanoyl-CoA. (S)-3-Hydroxydodecanoyl-CoA <=> 2-trans-Dodecenoyl-CoA + H2O (R04170, EC 4.2.1.17). Catalysed by enoyl-CoA hydratase: BpOF4_03160.
Step 11: (S)-3-Hydroxydodecanoyl-CoA <=> 3-Oxododecanoyl-CoA. (S)-3-Hydroxydodecanoyl-CoA + NAD+ <=> 3-Oxododecanoyl-CoA + NADH + H+ (R04741, EC 1.1.1.35). Catalysed by 3-hydroxyacyl-CoA dehydrogenase: fadB.
Step 12: 3-Oxododecanoyl-CoA <=> Decanoyl-CoA + Acetyl-CoA. Decanoyl-CoA + Acetyl-CoA <=> CoA + 3-Oxododecanoyl-CoA (R04742, EC 2.3.1.16). Catalysed by acetyl-CoA acyltransferase: fadA, BpOF4_18515.
Step 13: Decanoyl-CoA <=> trans-Dec-2-enoyl-CoA. Decanoyl-CoA + FAD <=> trans-Dec-2-enoyl-CoA + FADH2 (R04754, EC 1.3.8.7). Catalysed by acyl-CoA dehydrogenase: BpOF4_13525, BpOF4_18525.
Step 14: trans-Dec-2-enoyl-CoA <=> (S)-Hydroxydecanoyl-CoA. (S)-Hydroxydecanoyl-CoA <=> trans-Dec-2-enoyl-CoA + H2O (R04744, EC 4.2.1.17). Catalysed by enoyl-CoA hydratase: BpOF4_03160.
Step 15: (S)-Hydroxydecanoyl-CoA <=> 3-Oxodecanoyl-CoA. (S)-Hydroxydecanoyl-CoA + NAD+ <=> 3-Oxodecanoyl-CoA + NADH + H+ (R04743, EC 1.1.1.35). Catalysed by 3-hydroxyacyl-CoA dehydrogenase: fadB.
Step 16: 3-Oxodecanoyl-CoA <=> Octanoyl-CoA + Acetyl-CoA. Octanoyl-CoA + Acetyl-CoA <=> CoA + 3-Oxodecanoyl-CoA (R03778, EC 2.3.1.16). Catalysed by acetyl-CoA acyltransferase: fadA, BpOF4_18515.
Step 17: Octanoyl-CoA <=> trans-Oct-2-enoyl-CoA. Octanoyl-CoA + FAD <=> trans-Oct-2-enoyl-CoA + FADH2 (R03777, EC 1.3.8.7). Catalysed by acyl-CoA dehydrogenase: BpOF4_13525, BpOF4_18525.
Step 18: trans-Oct-2-enoyl-CoA <=> (S)-3-Hydroxyoctanoyl-CoA. (S)-3-Hydroxyoctanoyl-CoA <=> trans-Oct-2-enoyl-CoA + H2O (R04746, EC 4.2.1.17). Catalysed by enoyl-CoA hydratase: BpOF4_03160.
Step 19: (S)-3-Hydroxyoctanoyl-CoA <=> 3-Oxooctanoyl-CoA. (S)-3-Hydroxyoctanoyl-CoA + NAD+ <=> 3-Oxooctanoyl-CoA + NADH + H+ (R04745, EC 1.1.1.35). Catalysed by 3-hydroxyacyl-CoA dehydrogenase: fadB.
Step 20: 3-Oxooctanoyl-CoA <=> Hexanoyl-CoA + Acetyl-CoA. Hexanoyl-CoA + Acetyl-CoA <=> CoA + 3-Oxooctanoyl-CoA (R04747, EC 2.3.1.16). Catalysed by acetyl-CoA acyltransferase: fadA, BpOF4_18515.
Step 21: Hexanoyl-CoA <=> trans-Hex-2-enoyl-CoA. Hexanoyl-CoA + FAD <=> trans-Hex-2-enoyl-CoA + FADH2 (R04751, EC 1.3.8.1, 1.3.8.7). Catalysed by butyryl-CoA dehydrogenase: acdA (BpOF4_07045); acyl-CoA dehydrogenase: BpOF4_13525, BpOF4_18525.
Step 22: trans-Hex-2-enoyl-CoA <=> (S)-Hydroxyhexanoyl-CoA. Reaction R04749. No gene is listed for this step.
Step 23: (S)-Hydroxyhexanoyl-CoA <=> 3-Oxohexanoyl-CoA. (S)-Hydroxyhexanoyl-CoA + NAD+ <=> 3-Oxohexanoyl-CoA + NADH + H+ (R04748, EC 1.1.1.35). Catalysed by 3-hydroxyacyl-CoA dehydrogenase: fadB.
Step 24: 3-Oxohexanoyl-CoA <=> Butanoyl-CoA + Acetyl-CoA. Acetyl-CoA + Butanoyl-CoA <=> CoA + 3-Oxohexanoyl-CoA (R01177, EC 2.3.1.16, 2.3.1.9). Catalysed by acetyl-CoA C-acetyltransferase: atoB (BpOF4_07060), atoB (BpOF4_13415), BpOF4_16085, BpOF4_17665; acetyl-CoA acyltransferase: fadA, BpOF4_18515.
Step 25: Butanoyl-CoA <=> Crotonoyl-CoA. Butanoyl-CoA + FAD <=> FADH2 + Crotonoyl-CoA (R01175, EC 1.3.8.1, 1.3.8.7). Catalysed by butyryl-CoA dehydrogenase: acdA; acyl-CoA dehydrogenase: BpOF4_13525, BpOF4_18525.
Step 26: Crotonoyl-CoA <=> (S)-3-Hydroxybutanoyl-CoA. (S)-3-Hydroxybutanoyl-CoA <=> Crotonoyl-CoA + H2O (R03026, EC 4.2.1.150, 4.2.1.17). Catalysed by short-chain-enoyl-CoA hydratase: BpOF4_11305; enoyl-CoA hydratase: BpOF4_03160.
Step 27: (S)-3-Hydroxybutanoyl-CoA <=> Acetoacetyl-CoA. (S)-3-Hydroxybutanoyl-CoA + NAD+ <=> Acetoacetyl-CoA + NADH + H+ (R01975, EC 1.1.1.35). Catalysed by 3-hydroxyacyl-CoA dehydrogenase: fadB.
Step 28: Acetoacetyl-CoA <=> Acetyl-CoA. 2 Acetyl-CoA <=> CoA + Acetoacetyl-CoA (R00238, EC 2.3.1.16, 2.3.1.9). Catalysed by acetyl-CoA C-acetyltransferase: atoB, BpOF4_16085, BpOF4_17665; acetyl-CoA acyltransferase: fadA, BpOF4_18515.

Citrate cycle (TCA cycle, Krebs cycle) (module M00009, complete in this genome)
Step 1: Acetyl-CoA + Oxaloacetate <=> Citrate. Citrate + CoA <=> Acetyl-CoA + H2O + Oxaloacetate (R00351, EC 2.3.3.1, 2.3.3.5). Catalysed by citrate synthase: citZ (BpOF4_03365).
Step 2: Citrate <=> Isocitrate. Citrate <=> cis-Aconitate + H2O (R01325, EC 4.2.1.3). Catalysed by aconitate hydratase: citB (BpOF4_19280). Then: Isocitrate <=> cis-Aconitate + H2O (R01900, EC 4.2.1.3). Catalysed by aconitate hydratase: citB. Alternatively: Citrate <=> Isocitrate (R01324, EC 4.2.1.3). Catalysed by aconitate hydratase: citB.
Step 3: Isocitrate <=> 2-Oxoglutarate. Isocitrate + NADP+ <=> Oxalosuccinate + NADPH + H+ (R01899, EC 1.1.1.42). Catalysed by isocitrate dehydrogenase: icdA (BpOF4_03360). Then: Oxalosuccinate <=> 2-Oxoglutarate + CO2 (R00268, EC 1.1.1.42). Catalysed by isocitrate dehydrogenase: icdA. Alternatively: Isocitrate + NADP+ <=> 2-Oxoglutarate + CO2 + NADPH + H+ (R00267, EC 1.1.1.42). Catalysed by isocitrate dehydrogenase: icdA.
Step 4: 2-Oxoglutarate + Enzyme N6-(lipoyl)lysine => [Dihydrolipoyllysine-residue succinyltransferase] S-succinyldihydrolipoyllysine. 2-Oxoglutarate + Thiamin diphosphate <=> 3-Carboxy-1-hydroxypropyl-ThPP + CO2 (R00621, EC 1.2.4.2). Catalysed by 2-oxoglutarate dehydrogenase E1 component: odhA (BpOF4_18925). Then: 3-Carboxy-1-hydroxypropyl-ThPP + Enzyme N6-(lipoyl)lysine <=> [Dihydrolipoyllysine-residue succinyltransferase] S-succinyldihydrolipoyllysine + Thiamin diphosphate (R03316, EC 1.2.4.2). Catalysed by 2-oxoglutarate dehydrogenase E1 component: odhA. Alternatively: 2-Oxoglutarate + Enzyme N6-(lipoyl)lysine <=> [Dihydrolipoyllysine-residue succinyltransferase] S-succinyldihydrolipoyllysine + CO2 (R01700, EC 1.2.4.2). Catalysed by 2-oxoglutarate dehydrogenase E1 component: odhA.
Step 5: [Dihydrolipoyllysine-residue succinyltransferase] S-succinyldihydrolipoyllysine => Succinyl-CoA + Enzyme N6-(dihydrolipoyl)lysine. Succinyl-CoA + Enzyme N6-(dihydrolipoyl)lysine <=> CoA + [Dihydrolipoyllysine-residue succinyltransferase] S-succinyldihydrolipoyllysine (R02570, EC 2.3.1.61). Catalysed by 2-oxoglutarate dehydrogenase E2 component (dihydrolipoamide succinyltransferase): odhB (BpOF4_18920).
Step 6: Enzyme N6-(dihydrolipoyl)lysine <=> Enzyme N6-(lipoyl)lysine. Enzyme N6-(dihydrolipoyl)lysine + NAD+ <=> Enzyme N6-(lipoyl)lysine + NADH + H+ (R07618, EC 1.8.1.4). Catalysed by dihydrolipoyl dehydrogenase: pdhD (BpOF4_01065), bfmBC (BpOF4_01425), pdhD2 (BpOF4_20079).
  Alternative to steps 4-5: 2-Oxoglutarate <=> Succinyl-CoA. 2 Reduced ferredoxin + Succinyl-CoA + CO2 + 2 H+ <=> 2 Oxidized ferredoxin + 2-Oxoglutarate + CoA (R01197, EC 1.2.7.11, 1.2.7.3). Catalysed by 2-oxoglutarate/2-oxoacid ferredoxin oxidoreductase subunit alpha: porA (BpOF4_19540); 2-oxoglutarate/2-oxoacid ferredoxin oxidoreductase subunit beta: porB (BpOF4_19535).
Step 7: Succinyl-CoA <=> Succinate. ATP + Succinate + CoA <=> ADP + Orthophosphate + Succinyl-CoA (R00405, EC 6.2.1.5). Catalysed by succinyl-CoA synthetase alpha subunit: sucD (BpOF4_00250); succinyl-CoA synthetase beta subunit: sucC (BpOF4_00255).
Step 8: Succinate <=> Fumarate. Quinone + Succinate <=> Hydroquinone + Fumarate (R02164, EC 1.3.5.1). Catalysed by succinate dehydrogenase flavoprotein subunit: sdhA (BpOF4_03115); succinate dehydrogenase iron-sulfur subunit: sdhB (BpOF4_03110); succinate dehydrogenase cytochrome b subunit: sdhC (BpOF4_03120).
Step 9: Fumarate <=> (S)-Malate. (S)-Malate <=> Fumarate + H2O (R01082, EC 4.2.1.2). Catalysed by fumarate hydratase, class I: fumA (BpOF4_10680); fumarate hydratase, class II: citG (BpOF4_14095).
Step 10: (S)-Malate <=> Oxaloacetate. (S)-Malate + NAD+ <=> Oxaloacetate + NADH + H+ (R00342, EC 1.1.1.37). Catalysed by malate dehydrogenase: mdhA (BpOF4_03355), mdhA2 (BpOF4_12510). Alternatively: (S)-Malate + Quinone <=> Oxaloacetate + Hydroquinone (R00361, EC 1.1.5.4). Catalysed by malate dehydrogenase (quinone): mqoA (BpOF4_07745).

Tetrahydrofolate biosynthesis, GTP => THF (module M00126, complete in this genome)
Step 1: GTP <=> Formamidopyrimidine nucleoside triphosphate. GTP + H2O <=> Formamidopyrimidine nucleoside triphosphate (R00428, EC 3.5.4.16). Catalysed by GTP cyclohydrolase IB: yciA (BpOF4_14430).
Step 2: Formamidopyrimidine nucleoside triphosphate <=> 2,5-Diaminopyrimidine nucleoside triphosphate. Formamidopyrimidine nucleoside triphosphate + H2O <=> 2,5-Diaminopyrimidine nucleoside triphosphate + Formate (R05046, EC 3.5.4.16). Catalysed by GTP cyclohydrolase IB: yciA.
Step 3: 2,5-Diaminopyrimidine nucleoside triphosphate <=> 2,5-Diamino-6-(5'-triphosphoryl-3',4'-trihydroxy-2'-oxopentyl)-amino-4-oxopyrimidine (R05048, EC 3.5.4.16). Catalysed by GTP cyclohydrolase IB: yciA.
Step 4: 2,5-Diamino-6-(5'-triphosphoryl-3',4'-trihydroxy-2'-oxopentyl)-amino-4-oxopyrimidine <=> 7,8-Dihydroneopterin 3'-triphosphate. 7,8-Dihydroneopterin 3'-triphosphate + H2O <=> 2,5-Diamino-6-(5'-triphosphoryl-3',4'-trihydroxy-2'-oxopentyl)-amino-4-oxopyrimidine (R04639, EC 3.5.4.16). Catalysed by GTP cyclohydrolase IB: yciA.
Step 5: 7,8-Dihydroneopterin 3'-triphosphate <=> Dihydroneopterin phosphate. Reaction R04638. No gene is listed for this step.
Step 6: Dihydroneopterin phosphate <=> 7,8-Dihydroneopterin. Reaction R04621. No gene is listed for this step.
  Alternative to steps 5-6: 7,8-Dihydroneopterin 3'-triphosphate <=> 7,8-Dihydroneopterin. 7,8-Dihydroneopterin 3'-triphosphate + 3 H2O <=> 7,8-Dihydroneopterin + 3 Orthophosphate (R04620, EC 3.1.3.1). Catalysed by alkaline phosphatase: phoA (BpOF4_13130).
Step 7: 7,8-Dihydroneopterin <=> 6-(Hydroxymethyl)-7,8-dihydropterin. 7,8-Dihydroneopterin <=> Glycolaldehyde + 6-(Hydroxymethyl)-7,8-dihydropterin (R03504, EC 4.1.2.25). Catalysed by 7,8-dihydroneopterin aldolase/epimerase/oxygenase: folB (BpOF4_08365).
Step 8: 6-(Hydroxymethyl)-7,8-dihydropterin <=> 6-Hydroxymethyl-7,8-dihydropterin diphosphate. ATP + 6-(Hydroxymethyl)-7,8-dihydropterin <=> AMP + 6-Hydroxymethyl-7,8-dihydropterin diphosphate (R03503, EC 2.7.6.3). Catalysed by 2-amino-4-hydroxy-6-hydroxymethyldihydropteridine diphosphokinase: folK (BpOF4_08370).
Step 9: From the product of step 7: 6-(Hydroxymethyl)-7,8-dihydropterin <=> Dihydropteroate. 6-(Hydroxymethyl)-7,8-dihydropterin + 4-Aminobenzoate <=> Dihydropteroate + H2O (R03066, EC 2.5.1.15). Catalysed by dihydropteroate synthase: folP (BpOF4_08360).
Step 10: From the product of step 8: 6-Hydroxymethyl-7,8-dihydropterin diphosphate <=> Dihydropteroate. 6-Hydroxymethyl-7,8-dihydropterin diphosphate + 4-Aminobenzoate <=> Diphosphate + Dihydropteroate (R03067, EC 2.5.1.15). Catalysed by dihydropteroate synthase: folP.
Step 11: Dihydropteroate <=> Dihydrofolate. ATP + Dihydropteroate + L-Glutamate <=> ADP + Orthophosphate + Dihydrofolate (R02237, EC 6.3.2.12, 6.3.2.17). Catalysed by dihydrofolate synthase / folylpolyglutamate synthase: folC (BpOF4_02890).
Step 12: Dihydrofolate <=> Tetrahydrofolate. Tetrahydrofolate + NAD+ <=> Dihydrofolate + NADH + H+ (R00936, EC 1.5.1.3). Catalysed by dihydrofolate reductase: dhfR (BpOF4_05000). Alternatively: Tetrahydrofolate + NADP+ <=> Dihydrofolate + NADPH + H+ (R00939, EC 1.5.1.3). Catalysed by dihydrofolate reductase: dhfR.

De novo purine biosynthesis, PRPP + glutamine => IMP (module M00048, complete in this genome)
Step 1: 5-Phospho-alpha-D-ribose 1-diphosphate + L-Glutamine <=> 5-Phosphoribosylamine. 5-Phosphoribosylamine + Diphosphate + L-Glutamate <=> L-Glutamine + 5-Phospho-alpha-D-ribose 1-diphosphate + H2O (R01072, EC 2.4.2.14). Catalysed by amidophosphoribosyltransferase: purF (BpOF4_09680).
Step 2: 5-Phosphoribosylamine <=> 5'-Phosphoribosylglycinamide. ATP + 5-Phosphoribosylamine + Glycine <=> ADP + Orthophosphate + 5'-Phosphoribosylglycinamide (R04144, EC 6.3.4.13). Catalysed by phosphoribosylamine---glycine ligase: purD (BpOF4_09700).
Step 3: 5'-Phosphoribosylglycinamide <=> 5'-Phosphoribosyl-N-formylglycinamide. 10-Formyltetrahydrofolate + 5'-Phosphoribosylglycinamide <=> Tetrahydrofolate + 5'-Phosphoribosyl-N-formylglycinamide (R04325, EC 2.1.2.2). Catalysed by phosphoribosylglycinamide formyltransferase 1: purN (BpOF4_09690). Alternatively: Formate + ATP + 5'-Phosphoribosylglycinamide <=> ADP + Orthophosphate + 5'-Phosphoribosyl-N-formylglycinamide (R06974, EC 6.3.1.21). Catalysed by phosphoribosylglycinamide formyltransferase 2: purT (BpOF4_18400).
Step 4: 5'-Phosphoribosyl-N-formylglycinamide <=> 2-(Formamido)-N1-(5'-phosphoribosyl)acetamidine. ATP + 5'-Phosphoribosyl-N-formylglycinamide + L-Glutamine + H2O <=> ADP + Orthophosphate + 2-(Formamido)-N1-(5'-phosphoribosyl)acetamidine + L-Glutamate (R04463, EC 6.3.5.3). Catalysed by phosphoribosylformylglycinamidine synthase subunit PurS: purS (BpOF4_09665); phosphoribosylformylglycinamidine synthase subunit PurQ / glutaminase: purQ (BpOF4_09670); phosphoribosylformylglycinamidine synthase subunit PurL: purL (BpOF4_09675).
Step 5: 2-(Formamido)-N1-(5'-phosphoribosyl)acetamidine <=> Aminoimidazole ribotide. ATP + 2-(Formamido)-N1-(5'-phosphoribosyl)acetamidine <=> ADP + Orthophosphate + Aminoimidazole ribotide (R04208, EC 6.3.3.1). Catalysed by phosphoribosylformylglycinamidine cyclo-ligase: purM (BpOF4_09685).
Step 6: Aminoimidazole ribotide <=> 5-Carboxyamino-1-(5-phospho-D-ribosyl)imidazole. ATP + Aminoimidazole ribotide + HCO3- <=> ADP + Orthophosphate + 5-Carboxyamino-1-(5-phospho-D-ribosyl)imidazole (R07404, EC 6.3.4.18). Catalysed by 5-(carboxyamino)imidazole ribonucleotide synthase: purK (BpOF4_09650).
Step 7: 5-Carboxyamino-1-(5-phospho-D-ribosyl)imidazole <=> 1-(5-Phospho-D-ribosyl)-5-amino-4-imidazolecarboxylate (R07405, EC 5.4.99.18). Catalysed by 5-(carboxyamino)imidazole ribonucleotide mutase: purE (BpOF4_09645).
Step 8: 1-(5-Phospho-D-ribosyl)-5-amino-4-imidazolecarboxylate <=> 1-(5'-Phosphoribosyl)-5-amino-4-(N-succinocarboxamide)-imidazole. ATP + 1-(5-Phospho-D-ribosyl)-5-amino-4-imidazolecarboxylate + L-Aspartate <=> ADP + Orthophosphate + 1-(5'-Phosphoribosyl)-5-amino-4-(N-succinocarboxamide)-imidazole (R04591, EC 6.3.2.6). Catalysed by phosphoribosylaminoimidazole-succinocarboxamide synthase: purC (BpOF4_09660).
Step 9: 1-(5'-Phosphoribosyl)-5-amino-4-(N-succinocarboxamide)-imidazole <=> 1-(5'-Phosphoribosyl)-5-amino-4-imidazolecarboxamide. 1-(5'-Phosphoribosyl)-5-amino-4-(N-succinocarboxamide)-imidazole <=> Fumarate + 1-(5'-Phosphoribosyl)-5-amino-4-imidazolecarboxamide (R04559, EC 4.3.2.2). Catalysed by adenylosuccinate lyase: purB (BpOF4_09655).
Step 10: 1-(5'-Phosphoribosyl)-5-amino-4-imidazolecarboxamide <=> 1-(5'-Phosphoribosyl)-5-formamido-4-imidazolecarboxamide. 10-Formyltetrahydrofolate + 1-(5'-Phosphoribosyl)-5-amino-4-imidazolecarboxamide <=> Tetrahydrofolate + 1-(5'-Phosphoribosyl)-5-formamido-4-imidazolecarboxamide (R04560, EC 2.1.2.3). Catalysed by phosphoribosylaminoimidazolecarboxamide formyltransferase / IMP cyclohydrolase: purH (BpOF4_09695).
Step 11: 1-(5'-Phosphoribosyl)-5-formamido-4-imidazolecarboxamide <=> IMP. IMP + H2O <=> 1-(5'-Phosphoribosyl)-5-formamido-4-imidazolecarboxamide (R01127, EC 3.5.4.10). Catalysed by phosphoribosylaminoimidazolecarboxamide formyltransferase / IMP cyclohydrolase: purH.

Valine/isoleucine biosynthesis, pyruvate => valine / 2-oxobutanoate => isoleucine (module M00019, complete in this genome)
Step 1: Pyruvate <=> (S)-2-Acetolactate. (S)-2-Acetolactate + CO2 <=> 2 Pyruvate (R00226, EC 2.2.1.6). Catalysed by acetolactate synthase I/II/III large subunit: ilvB (BpOF4_03025), BpOF4_12525; acetolactate synthase I/III small subunit: ilvH (BpOF4_03020).
Step 2: (S)-2-Acetolactate <=> 3-Hydroxy-3-methyl-2-oxobutanoic acid (R05071, EC 1.1.1.86). Catalysed by ketol-acid reductoisomerase: ilvC (BpOF4_03015).
Step 3: 3-Hydroxy-3-methyl-2-oxobutanoic acid => (R)-2,3-Dihydroxy-3-methylbutanoate. (R)-2,3-Dihydroxy-3-methylbutanoate + NADP+ <=> 3-Hydroxy-3-methyl-2-oxobutanoic acid + NADPH + H+ (R04440, EC 1.1.1.86). Catalysed by ketol-acid reductoisomerase: ilvC.
  Alternative to steps 2-3: (S)-2-Acetolactate => (R)-2,3-Dihydroxy-3-methylbutanoate. (R)-2,3-Dihydroxy-3-methylbutanoate + NADP+ <=> (S)-2-Acetolactate + NADPH + H+ (R04439, EC 1.1.1.86). Catalysed by ketol-acid reductoisomerase: ilvC.
Step 4: (R)-2,3-Dihydroxy-3-methylbutanoate <=> 3-Methyl-2-oxobutanoic acid. (R)-2,3-Dihydroxy-3-methylbutanoate <=> 3-Methyl-2-oxobutanoic acid + H2O (R04441, EC 4.2.1.9). Catalysed by dihydroxy-acid dehydratase: ilvD (BpOF4_03035), ilvD (BpOF4_10935).
Step 5: 3-Methyl-2-oxobutanoic acid <=> L-Valine. L-Valine + 2-Oxoglutarate <=> 3-Methyl-2-oxobutanoic acid + L-Glutamate (R01214, EC 2.6.1.42). Catalysed by branched-chain amino acid aminotransferase: ilvE (BpOF4_03040).
Step 6: New starting compound: 2-Oxobutanoate <=> (S)-2-Aceto-2-hydroxybutanoate. Pyruvate + 2-Oxobutanoate <=> (S)-2-Aceto-2-hydroxybutanoate + CO2 (R08648, EC 2.2.1.6). Catalysed by acetolactate synthase I/II/III large subunit: ilvB, BpOF4_12525; acetolactate synthase I/III small subunit: ilvH.
Step 7: (S)-2-Aceto-2-hydroxybutanoate <=> (R)-3-Hydroxy-3-methyl-2-oxopentanoate (R05069, EC 1.1.1.86). Catalysed by ketol-acid reductoisomerase: ilvC.
Step 8: (R)-3-Hydroxy-3-methyl-2-oxopentanoate => (R)-2,3-Dihydroxy-3-methylpentanoate. (R)-2,3-Dihydroxy-3-methylpentanoate + NADP+ <=> (R)-3-Hydroxy-3-methyl-2-oxopentanoate + NADPH + H+ (R05068, EC 1.1.1.86). Catalysed by ketol-acid reductoisomerase: ilvC.
Step 9: (R)-2,3-Dihydroxy-3-methylpentanoate <=> (S)-3-Methyl-2-oxopentanoic acid. (R)-2,3-Dihydroxy-3-methylpentanoate <=> (S)-3-Methyl-2-oxopentanoic acid + H2O (R05070, EC 4.2.1.9). Catalysed by dihydroxy-acid dehydratase: ilvD.
Step 10: (S)-3-Methyl-2-oxopentanoic acid <=> L-Isoleucine. L-Isoleucine + 2-Oxoglutarate <=> (S)-3-Methyl-2-oxopentanoic acid + L-Glutamate (R02199, EC 2.6.1.42). Catalysed by branched-chain amino acid aminotransferase: ilvE.

Methionine salvage pathway (module M00034, complete in this genome)
Step 1: L-Methionine <=> S-Adenosyl-L-methionine. Orthophosphate + Diphosphate + S-Adenosyl-L-methionine <=> ATP + L-Methionine + H2O (R00177, EC 2.5.1.6). Catalysed by S-adenosylmethionine synthetase: metK (BpOF4_04140).
Step 2: S-Adenosyl-L-methionine <=> S-Adenosylmethioninamine. S-Adenosyl-L-methionine + H+ <=> S-Adenosylmethioninamine + CO2 (R00178, EC 4.1.1.50). Catalysed by S-adenosylmethionine decarboxylase: BpOF4_03305.
Step 3: S-Adenosylmethioninamine <=> 5'-Methylthioadenosine. S-Adenosylmethioninamine + Putrescine <=> 5'-Methylthioadenosine + Spermidine (R01920, EC 2.5.1.16). Catalysed by spermidine synthase: speE (BpOF4_07125).
